Pyruvate metabolism in Lacticaseibacillus paracasei subsp. paracasei
Subsystem of KBase model GCF_000829035.1, a genome-scale metabolic model of Lacticaseibacillus paracasei subsp. paracasei. It holds 12 reactions and 19 genes.
The model file names no subsystems; reactions are grouped by the subsystem or pathway that their identifiers have in BiGG, VMH, KEGG or MetaCyc, so a group may be only a fragment of its pathway.

reaction | equation | compartment | EC | gene rule | PMID
rxn00146_c0: (R)-Lactate:ferricytochrome-c 2-oxidoreductase | 2 Cytochrome c3+ + D-Lactate ⇌ Pyruvate + 2 H+ + 2 Cytochrome c2+ | cytosol | 1.1.2.4 | LBPC_RS00685 and LBPC_RS10810 | -
rxn00152_c0: Pyruvate:oxygen 2-oxidoreductase (phosphorylating) | O2 + Phosphate + Pyruvate + H+ → CO2 + H2O2 + Acetylphosphate | cytosol | 1.2.3.3 | LBPC_RS10740 and LBPC_RS08795 | -
rxn00147_c0: ATP:pyruvate,water phosphotransferase | H2O + ATP + Pyruvate → Phosphate + AMP + Phosphoenolpyruvate + 3 H+ | cytosol | 2.7.9.2 | LBPC_RS09815 and LBPC_RS09120 | -
rxn00151_c0: ATP:pyruvate,phosphate phosphotransferase | ATP + Phosphate + Pyruvate ⇌ PPi + AMP + Phosphoenolpyruvate + 2 H+ | cytosol | 2.7.9.1 | LBPC_RS11670 | -
rxn00500_c0: (R)-Lactate:NAD+ oxidoreductase | NAD + D-Lactate ⇌ NADH + Pyruvate + H+ | cytosol | 1.1.1.28 | LBPC_RS00685 and LBPC_RS10810 | -
rxn00145_c0: (S)-Lactate:ferricytochrome-c 2-oxidoreductase | 2 Cytochrome c3+ + L-Lactate ⇌ Pyruvate + 2 H+ + 2 Cytochrome c2+ | cytosol | 1.1.2.3 | LBPC_RS02820 and LBPC_RS06505 and LBPC_RS13220 and LBPC_RS12950 | -
rxn00159_c0: (S)-malate:NAD+ oxidoreductase (decarboxylating) | NAD + L-Malate ⇌ NADH + CO2 + Pyruvate | cytosol | 1.1.1.38, 1.1.1.39 | LBPC_RS03430 | -
rxn00157_c0: Acetyl-CoA:formate C-acetyltransferase | Acetyl-CoA + Formate ⇌ CoA + Pyruvate | cytosol | 2.3.1.54 | LBPC_RS06950 or LBPC_RS06955 | -
rxn00162_c0: oxaloacetate carboxy-lyase (pyruvate-forming) | Oxaloacetate + H+ → CO2 + Pyruvate | cytosol | 1.1.1.38, 1.1.1.40, 4.1.1.112 | LBPC_RS09405 or LBPC_RS09445 or LBPC_RS09440 | -
rxn01053_c0: (S)-lactaldehyde:NAD+ oxidoreductase | H2O + NAD + L-Lactaldehyde ⇌ NADH + 2 H+ + L-Lactate | cytosol | 1.2.1.-, 1.2.1.21, 1.2.1.22 | LBPC_RS12020 | -
rxn00330_c0: acetyl-CoA:glyoxylate C-acetyltransferase (thioester-hydrolysing, carboxymethyl-forming) | H2O + Acetyl-CoA + Glyoxalate → CoA + H+ + L-Malate | cytosol | 2.3.3.9, 4.1.3.2 | - | -
rxn00161_c0: (S)-Malate:NADP+ oxidoreductase(oxaloacetate-decarboxylating) | NADP + L-Malate → NADPH + CO2 + Pyruvate | cytosol | 1.1.1.40 | LBPC_RS14485 | -